MetaCyc:D-galactose detoxification in an organism or community that the file does not name
Subsystem of Model Exported from COBRA Toolbox (emilpaulitz/PCM), a genome-scale metabolic model of an organism or community that the file does not name. It holds 6 reactions and 1 gene.

- Uridine triphosphate + alpha-D-Galactose 1-phosphate + 0.446751 prot_standard -> Diphosphate, Pyrophosphate + UDP-alpha-D-galactose + H+, proton in the chloroplast. UTP:alpha-D-galactose-1-phosphate uridylyltransferase (EC 2.7.7.10, 2.7.7.64), no gene assigned. Rhea 14209, 14210; KEGG R00502; MetaNetX MNXR144933. Evidence and GPR from Uniprot or BRENDA
- Diphosphate, Pyrophosphate + UDP-alpha-D-galactose + H+, proton + 0.446751 prot_standard -> Uridine triphosphate + alpha-D-Galactose 1-phosphate in the chloroplast. UTP:alpha-D-galactose-1-phosphate uridylyltransferase (reversible) (EC 2.7.7.10, 2.7.7.64), no gene assigned. Rhea 14209, 14210; KEGG R00502; MetaNetX MNXR144933. Evidence and GPR from Uniprot or BRENDA
- Adenosine 5-diphosphate + alpha-D-Galactose 1-phosphate + 0.446751 prot_standard -> Adenosine 5-triphosphate + H+, proton + alpha-D-Galactose in the chloroplast. ATP:alpha-D-galactose 1-phosphotransferase (reversible) (EC 2.7.1.6), no gene assigned. Rhea 13553, 13554; KEGG R01092; MetaNetX MNXR198785. Evidence and GPR from Uniprot or BRENDA
- Adenosine 5-triphosphate + H+, proton + alpha-D-Galactose + 0.446751 prot_standard -> Adenosine 5-diphosphate + alpha-D-Galactose 1-phosphate in the chloroplast. ATP:alpha-D-galactose 1-phosphotransferase (EC 2.7.1.6), no gene assigned. Rhea 13553, 13554; KEGG R01092; MetaNetX MNXR198785. Evidence and GPR from Uniprot or BRENDA
- UDP-alpha-D-galactose + 0.188349 prot_G00584 -> UDP-Glucose in the chloroplast. UDPG epimerase (reversible) (EC 5.1.3.2), encoded by ATTaz_0_2G37940. Rhea 22168, 22169; KEGG R00291; MetaNetX MNXR152254.
- UDP-Glucose + 0.188349 prot_G00584 -> UDP-alpha-D-galactose in the chloroplast. UDPG epimerase (EC 5.1.3.2), encoded by ATTaz_0_2G37940. Rhea 22168, 22169; KEGG R00291; MetaNetX MNXR152254.